A KEGG organism pathway
Organism: Rhizobium sp. K102 (Prokaryotes > Bacteria > Alphaproteobacteria > Rhizobium)
Genes are placed on KEGG's reference pathway by orthology. The organism may not use every step.
Only part of this genome's gene assignments is listed here.

[Reactions]
- Palmitoyl-CoA => Hexadecanoic acid. Palmitoyl-CoA + H2O <=> CoA + Hexadecanoic acid (R01274, EC 3.1.2.20). Catalysed by acyl-CoA thioesterase II: tesB (MHI61_24665).

This pathway is Biosynthesis of unsaturated fatty acids - Rhizobium sp. K102.
KEGG pathway rhik01040
Class: Metabolism > Lipid metabolism
